One subsystem of Model Exported from COBRA Toolbox (emilpaulitz/PCM), a genome-scale metabolic model of an organism or community that the file does not name: 5 reactions.

- [FA0706] 16:0-acp [Hexadecanoyl-[acyl-carrier-protein]] [chloroplast] + [GL0201] DG(16:0/16:0) [chloroplastMembrane] -> holo-[acyl-carrier-protein] [chloroplast] + [GL0301] TG(16:0/16:0/16:0) [plastoglobuli]. phytyl ester synthase (EC 2.3.1.-), no gene assigned.
- [FA0706] 16:0-acp [Hexadecanoyl-[acyl-carrier-protein]] [chloroplast] + [GL0201] DG(18:2(9Z,12Z)/18:2(9Z,12Z)) [chloroplastMembrane] -> holo-[acyl-carrier-protein] [chloroplast] + [GL0301] TG(18:2(9Z,12Z)/18:2(9Z,12Z)/16:0) [plastoglobuli]. phytyl ester synthase (EC 2.3.1.-), no gene assigned.
- [FA0706] 18:0-acp [Stearoyl-(acyl-carrier-protein)] [chloroplast] + [GL0201] DG(18:2(9Z,12Z)/18:2(9Z,12Z)) [chloroplastMembrane] -> holo-[acyl-carrier-protein] [chloroplast] + [GL0301] TG(18:2(9Z,12Z)/18:2(9Z,12Z)/18:0) [plastoglobuli]. phytyl ester synthase (EC 2.3.1.-), no gene assigned.
- [GL0501] MGDG(16:0/16:1(7Z)) + [GL0501] MGDG(18:2(9Z,12Z)_18:3(9Z,12Z,15Z)) -> [GL0201] DG(16:1(7Z)_16:0) + [GL0501] DGDG(18:2(9Z,12Z)_18:3(9Z,12Z,15Z)) in the chloroplastMembrane. galactolipid galactosyltransferase (EC 2.4.1.184), no gene assigned. KEGG R04472.
- [FA0706] 18:1(9Z)-acp [Oleoyl-(acyl-carrier-protein)] [chloroplast] + [GL0201] DG(16:1(7Z)_16:0) [chloroplastMembrane] -> holo-[acyl-carrier-protein] [chloroplast] + [GL0301] TG(16:0_16:1(7Z)_18:1(9Z)) [plastoglobuli]. phytyl ester synthase (EC 2.3.1.-), no gene assigned.

Subsystem: lipid remodeling, cold stress